Inorganic Ion Transport and Metabolism in an organism or community that the file does not name
Subsystem of iY75_1357 (pascalaldo/bigg_models_data), a genome-scale metabolic model of an organism or community that the file does not name. It holds 117 reactions and 79 genes.
The model file names no subsystems; reactions are grouped by the subsystem or pathway that their identifiers have in BiGG, VMH, KEGG or MetaCyc, so a group may be only a fragment of its pathway.

reaction | equation | compartment | EC | gene rule | PMID
silver transport out via proton antiport | silver [cytosol] + H+ [extracellular space] => silver [extracellular space] + H+ [cytosol] | several | - | Y75_p0559 and Y75_p0560 and Y75_p0561 and Y75_p0562 | -
aerobactin reductase | 2 Aerobactin + FADH2 => 2 aerobactin minus Fe3 + FAD + 2 Fe2+ + 2 H+ | cytosol | - | - | -
aerobactin secretion (to periplasm) | aerobactin minus Fe3 [cytosol] + H+ [periplasm] => aerobactin minus Fe3 [periplasm] + H+ [cytosol] | several | - | - | -
iron (Fe+2) transport out via proton antiport (periplasm) | Fe2+ [cytosol] + H+ [periplasm] => Fe2+ [periplasm] + H+ [cytosol] | several | - | Y75_p3272 | -
iron (II) transport via ABC system (periplasm) | ATP [cytosol] + Fe2+ [periplasm] + H2O [cytosol] => ADP [cytosol] + Fe2+ [cytosol] + H+ [cytosol] + Phosphate [cytosol] | several | - | Y75_p3767 | -
iron (II) transport in via proton symport (periplasm) | Fe2+ [periplasm] + H+ [periplasm] => Fe2+ [cytosol] + H+ [cytosol] | several | - | Y75_p2358 | -
iron (+2) transport in via permease (no H+) | Fe2+ [periplasm] => Fe2+ [cytosol] | several | - | Y75_p2966 | -
ferroxidase | 4 Fe2+ + 4 H+ + O2 => 4 Fe3+ + 2 H2O | periplasm | 1.16.3.1 | Y75_p0120 | -
iron (III) transport via ABC system (periplasm to cytoplasm) | ATP [cytosol] + Fe3+ [periplasm] + H2O [cytosol] => ADP [cytosol] + Fe3+ [cytosol] + H+ [cytosol] + Phosphate [cytosol] | several | 3.6.3.30 | - | -
aerobactin reductase | 2 Aerobactin + Reduced FMN => 2 aerobactin minus Fe3 + 2 Fe2+ + FMN + 2 H+ | cytosol | - | - | -
aerobactin reductase | 2 Aerobactin + Reduced riboflavin => 2 aerobactin minus Fe3 + 2 Fe2+ + 2 H+ + Riboflavin | cytosol | - | - | -
aerobactin Fe-loading reaction (spontaneous) | aerobactin minus Fe3 + Fe3+ => Aerobactin | extracellular space | - | none (spontaneous) | -
calcium (Ca+2) transport out via proton antiport (periplasm) | Calcium [cytosol] + H+ [periplasm] => Calcium [periplasm] + H+ [cytosol] | several | - | Y75_p1191 | -
calcium / sodium antiporter (1:1) | Calcium [cytosol] + Sodium [periplasm] <=> Calcium [periplasm] + Sodium [cytosol] | several | - | Y75_p3116 | -
chloride transport out via proton antiport (2:1) (periplasm) | 2 Chloride [periplasm] + H+ [cytosol] => 2 Chloride [cytosol] + H+ [periplasm] | several | - | Y75_p0152 or Y75_p1568 | -
coprogen(Fe(III)) reductase | 2 coprogen + FADH2 => 2 coprogen unloaded (no Fe(III)) + FAD + 2 Fe2+ + 2 H+ | cytosol | - | - | -
coprogen unloaded secretion | coprogen unloaded (no Fe(III)) [cytosol] + H+ [periplasm] => coprogen unloaded (no Fe(III)) [periplasm] + H+ [cytosol] | several | - | - | -
coprogen unloaded secretion (extracellular) | coprogen unloaded (no Fe(III)) [periplasm] + H+ [periplasm] => coprogen unloaded (no Fe(III)) [extracellular space] + H+ [cytosol] | several | - | - | -
coprogen Fe-loading reaction (spontaneaous) | coprogen unloaded (no Fe(III)) + Fe3+ => coprogen | extracellular space | - | none (spontaneous) | -
coprogen(Fe(III)) reductase | 2 coprogen + Reduced FMN => 2 coprogen unloaded (no Fe(III)) + 2 Fe2+ + FMN + 2 H+ | cytosol | - | - | -
coprogen(Fe(III)) reductase | 2 coprogen + Reduced riboflavin => 2 coprogen unloaded (no Fe(III)) + 2 Fe2+ + 2 H+ + Riboflavin | cytosol | - | - | -
Copper (Cu +1) ABC transporter (periplasm) | ATP [cytosol] + Cu+ [cytosol] + H2O [cytosol] => ADP [cytosol] + Cu+ [periplasm] + H+ [cytosol] + Phosphate [cytosol] | several | 3.6.3.54 | Y75_p0471 | -
Cuprous Oxidase (Cu+1) | 4 Cu+ + 4 H+ + O2 => 4 Cu2+ + 2 H2O | periplasm | 1.16.3 | Y75_p0120 | -
copper transport in via permease (no H+) | Cu2+ [periplasm] => Cu2+ [cytosol] | several | - | Y75_p2966 | -
Copper (Cu+2) ABC transporter (periplasm) | ATP [cytosol] + Cu2+ [cytosol] + H2O [cytosol] => ADP [cytosol] + Cu2+ [periplasm] + H+ [cytosol] + Phosphate [cytosol] | several | 3.6.3, 3.6.3.4 | Y75_p3709 | -
Cyanide sulfurtransferase (periplasmic) | Hydrogen cyanide + Thiosulfate => H+ + Sulfite + Thiocyanate | periplasm | 2.8.1.1 | Y75_p1283 | -
FMNH2-dependent monooxygenase | Reduced FMN + Isethionic acid + O2 => FMN + Glycolaldehyde + H2O + H+ + Sulfite | cytosol | 1.14.14.5 | Y75_p0907 | -
FMNH2-dependent monooxygenase (methanesulfonate) | Reduced FMN + methanesulfonate + O2 => Formaldehyde + FMN + H2O + H+ + Sulfite | cytosol | 1.14.14.34, 1.14.14.5, 1.14.14. | Y75_p0907 | -
FMNH2-dependent monooxygenase (ethanesulfonate) | ethanesulfonate + Reduced FMN + O2 => Acetaldehyde + FMN + H2O + H+ + Sulfite | cytosol | - | Y75_p0907 | -
FMNH2-dependent monooxygenase (butanesulfonate) | butanesulfonate + Reduced FMN + O2 => Butanal + FMN + H2O + H+ + Sulfite | cytosol | 1.14.14.5 | Y75_p0907 | -
FMNH2-dependent monooxygenase (sulfoacetate) | Reduced FMN + O2 + sulfoacetate => FMN + Glyoxylate + H2O + H+ + Sulfite | cytosol | - | Y75_p0907 | -
iron transport from ferric-dicitrate via ABC system (periplasm) | ATP [cytosol] + Fe(III)dicitrate [periplasm] + H2O [cytosol] => ADP [cytosol] + 2 Citrate [cytosol] + Fe3+ [cytosol] + H+ [cytosol] + Phosphate [cytosol] | several | - | Y75_p4173 and Y75_p4172 and Y75_p4171 and Y75_p4170 | -
ferric 2,3-dihydroxybenzoylserine transport via ABC system (periplasm) | ATP [cytosol] + ferric 2,3-dihydroxybenzoylserine [periplasm] + H2O [cytosol] => ADP [cytosol] + ferric 2,3-dihydroxybenzoylserine [cytosol] + H+ [cytosol] + Phosphate [cytosol] | several | - | Y75_p0581 and Y75_p0577 and Y75_p0579 and Y75_p0578 | -
release of Fe(III) from ferric 2,3-dihydroxybenzoylserine | ferric 2,3-dihydroxybenzoylserine => 2,3-dihydroxybenzoylserine + Fe3+ | cytosol | - | - | -
ferric-dicitrate transport via ABC system (periplasm) | ATP [cytosol] + Fe(III)hydroxamate [periplasm] + H2O [cytosol] => ADP [cytosol] + Fe(III)hydroxamate [cytosol] + H+ [cytosol] + Phosphate [cytosol] | several | - | Y75_p0150 and Y75_p0148 and Y75_p0149 | -
Fe(III)hydroxamate reductase | FADH2 + 2 Fe(III)hydroxamate => FAD + 2 Fe2+ + 2 Fe(III)hydoxamate, unloaded + 2 H+ | cytosol | - | - | -
Fe(III)hydroxamate unloaded secretion | Fe(III)hydoxamate, unloaded [cytosol] + H+ [periplasm] => Fe(III)hydoxamate, unloaded [periplasm] + H+ [cytosol] | several | - | - | -
Fe(III)hydroxamate unloaded secretion (extracellular) | Fe(III)hydoxamate, unloaded [periplasm] + H+ [periplasm] => Fe(III)hydoxamate, unloaded [extracellular space] + H+ [cytosol] | several | - | - | -
Fe(III) hydroxamate Fe-loading reaction (spontaneaous) | Fe3+ + Fe(III)hydoxamate, unloaded => Fe(III)hydroxamate | extracellular space | - | none (spontaneous) | -
Fe(III)hydroxamate reductase | 2 Fe(III)hydroxamate + Reduced FMN => 2 Fe2+ + 2 Fe(III)hydoxamate, unloaded + FMN + 2 H+ | cytosol | - | - | -
Fe(III)hydroxamate reductase | 2 Fe(III)hydroxamate + Reduced riboflavin => 2 Fe2+ + 2 Fe(III)hydoxamate, unloaded + 2 H+ + Riboflavin | cytosol | - | - | -
ferrichrome transport via ABC system (periplasm) | ATP [cytosol] + Ferrichrome [periplasm] + H2O [cytosol] => ADP [cytosol] + Ferrichrome [cytosol] + H+ [cytosol] + Phosphate [cytosol] | several | 3.6.3.34 | Y75_p0150 and Y75_p0148 and Y75_p0149 | -
Ferrichrome reductase | FADH2 + 2 Ferrichrome => FAD + 2 Fe2+ + 2 Ferrichrome minus Fe(III) + 2 H+ | cytosol | - | - | -
ferrichrome (minus Fe) secretion (to periplasm) | Ferrichrome minus Fe(III) [cytosol] + H+ [periplasm] => Ferrichrome minus Fe(III) [periplasm] + H+ [cytosol] | several | - | - | -
ferrichrome (minus Fe) secretion (to extracellular) | Ferrichrome minus Fe(III) [periplasm] + H+ [periplasm] => Ferrichrome minus Fe(III) [extracellular space] + H+ [cytosol] | several | - | - | -
ferrichrome Fe(III)-loading reaction (spontaneous) | Fe3+ + Ferrichrome minus Fe(III) => Ferrichrome | extracellular space | - | none (spontaneous) | -
Ferrichrome reductase | 2 Ferrichrome + Reduced FMN => 2 Fe2+ + 2 Ferrichrome minus Fe(III) + FMN + 2 H+ | cytosol | - | - | -
Ferrichrome reductase | 2 Ferrichrome + Reduced riboflavin => 2 Fe2+ + 2 Ferrichrome minus Fe(III) + 2 H+ + Riboflavin | cytosol | - | - | -
Fe-enterobactin transport via ABC system (periplasm) | ATP [cytosol] + Fe-enterobactin [periplasm] + H2O [cytosol] => ADP [cytosol] + Fe-enterobactin [cytosol] + H+ [cytosol] + Phosphate [cytosol] | several | 3.6.3.34 | Y75_p0581 and Y75_p0577 and Y75_p0579 and Y75_p0578 | -
Enterochelin Esterase (Fe containing) | Fe-enterobactin + 3 H2O => 3 2,3-dihydroxybenzoylserine + Fe3+ + 3 H+ | cytosol | - | Y75_p0573 | -
Fe-enterobactin reduction (Fe(III)-unloading) | FADH2 + 2 Fe-enterobactin => 2 Enterochelin + FAD + 2 Fe2+ + 2 H+ | cytosol | - | - | -
Enterochelin Esterase | Enterochelin + 3 H2O => 3 2,3-dihydroxybenzoylserine + 3 H+ | cytosol | 3.1.1 | Y75_p0573 | -
enterobactin hydrolase | Enterochelin + H2O => 2-3-dihydroxybenzoylserine trimer | cytosol | - | Y75_p0573 | -
Fe-enterobactin reduction (Fe(III)-unloading) | 2 Fe-enterobactin + Reduced FMN => 2 Enterochelin + 2 Fe2+ + FMN + 2 H+ | cytosol | - | - | -
Fe-enterobactin reduction (Fe(III)-unloading) | 2 Fe-enterobactin + Reduced riboflavin => 2 Enterochelin + 2 Fe2+ + 2 H+ + Riboflavin | cytosol | - | - | -
enterochelin transport (secretion periplasm) | Enterochelin [periplasm] + H+ [periplasm] => Enterochelin [extracellular space] + H+ [cytosol] | several | - | Y75_p2961 | -
enterobactin Fe(III) binding (spontaneous) | Enterochelin + Fe3+ => Fe-enterobactin | extracellular space | - | none (spontaneous) | -
ferroxamine transport via ABC system (periplasm) | ATP [cytosol] + ferroxamine [periplasm] + H2O [cytosol] => ADP [cytosol] + ferroxamine [cytosol] + H+ [cytosol] + Phosphate [cytosol] | several | - | Y75_p0150 and Y75_p0148 and Y75_p0149 | -
ferroxamine reductase | FADH2 + 2 ferroxamine => FAD + 2 Fe2+ + 2 ferroxamine minus Fe(3) + 2 H+ | cytosol | - | Y75_p4252 | -
ferroxamine (minus Fe3) secretion (to periplasm) | ferroxamine minus Fe(3) [cytosol] + H+ [periplasm] => ferroxamine minus Fe(3) [periplasm] + H+ [cytosol] | several | - | - | -
ferroxamine (minus Fe3) secretion (to extracellular) | ferroxamine minus Fe(3) [periplasm] + H+ [periplasm] => ferroxamine minus Fe(3) [extracellular space] + H+ [cytosol] | several | - | - | -
ferroxamine Fe3-loading reaction (spontaneous) | Fe3+ + ferroxamine minus Fe(3) => ferroxamine | extracellular space | - | none (spontaneous) | -
ferroxamine reductase | 2 ferroxamine + Reduced FMN => 2 Fe2+ + 2 ferroxamine minus Fe(3) + FMN + 2 H+ | cytosol | - | Y75_p4252 | -
ferroxamine reductase | 2 ferroxamine + Reduced riboflavin => 2 Fe2+ + 2 ferroxamine minus Fe(3) + 2 H+ + Riboflavin | cytosol | - | Y75_p4252 | -
Hydrogen sulfide oxidation | Hydrogen sulfide + 2 O2 => 2 H+ + Sulfate | cytosol | - | - | -
Mercury (Hg+2) ABC transporter (periplasm) | ATP [cytosol] + H2O [cytosol] + Hg2+ [cytosol] => ADP [cytosol] + H+ [cytosol] + Hg2+ [periplasm] + Phosphate [cytosol] | several | - | Y75_p3709 | -
mercury (Hg+2) transport out via proton antiport (periplasm) | H+ [periplasm] + Hg2+ [cytosol] => H+ [cytosol] + Hg2+ [periplasm] | several | - | Y75_p3272 | -
magnesium (Mg+2) transport in/out via proton antiport (periplasm) | 2 H+ [cytosol] + magnesium [periplasm] <=> 2 H+ [periplasm] + magnesium [cytosol] | several | - | - | -
magnesium (+2) transport in via diffusion | magnesium [periplasm] => magnesium [cytosol] | several | - | Y75_p3362 | -
Magnesium (Mg+2) ABC transporter (ubtake, periplasm) | ATP [cytosol] + H2O [cytosol] + magnesium [periplasm] => ADP [cytosol] + H+ [cytosol] + magnesium [cytosol] + Phosphate [cytosol] | several | 3.6.3.2 | Y75_p4127 | -
molybdate transport via ABC system (periplasm) | ATP [cytosol] + H2O [cytosol] + Molybdate [periplasm] => ADP [cytosol] + H+ [cytosol] + Molybdate [cytosol] + Phosphate [cytosol] | several | 3.6.3.29 | (Y75_p0736 and Y75_p0737 and Y75_p0738) or (Y75_p2383 and Y75_p2385 and Y75_p2384 and Y75_p3270) or (Y75_p2383 and Y75_p2386 and Y75_p2385 and Y75_p2384) | -
nitrious oxide transport (diffusion) | Nitrous oxide [periplasm] <=> Nitrous oxide [cytosol] | several | - | none (spontaneous) | -
sodium proton antiporter (H:NA is 1.5) (periplasm) | 3 H+ [periplasm] + 2 Sodium [cytosol] => 3 H+ [cytosol] + 2 Sodium [periplasm] | several | - | Y75_p1158 | -
sodium proton antiporter (H:NA is 2) (periplasm) | 2 H+ [periplasm] + Sodium [cytosol] => 2 H+ [cytosol] + Sodium [periplasm] | several | - | Y75_p0019 | -
sodium transport out via proton antiport (cytoplasm to periplasm) | H+ [periplasm] + Sodium [cytosol] => H+ [cytosol] + Sodium [periplasm] | several | - | Y75_p0815 or Y75_p1191 | -
ammonia reversible transport (periplasm) | Ammonium [periplasm] <=> Ammonium [cytosol] | several | - | Y75_p0439 (can also be spontaneous) | -
NO transport (diffusion) | Nitric oxide [periplasm] <=> Nitric oxide [cytosol] | several | - | none (spontaneous) | -
o2 transport via diffusion (periplasm) | O2 [periplasm] <=> O2 [cytosol] | several | - | none (spontaneous) | -
phosphate reversible transport via symport (periplasm) | H+ [periplasm] + Phosphate [periplasm] <=> H+ [cytosol] + Phosphate [cytosol] | several | - | Y75_p2916 | -
phosphate transport via ABC system (uptake, periplasm) | ATP [cytosol] + H2O [cytosol] + Phosphate [periplasm] => ADP [cytosol] + H+ [cytosol] + 2 Phosphate [cytosol] | several | 3.6.3.27 | Y75_p3442 and Y75_p3443 and Y75_p3441 and Y75_p3440 | -
selenate transport via proton symport (periplasm) | 2 H+ [periplasm] + Selenate [periplasm] => 2 H+ [cytosol] + Selenate [cytosol] | several | - | Y75_p2383 and Y75_p2386 and Y75_p2385 and Y75_p2384 | -
selenate reductase | Menaquinol 8 + Selenate => H2O + Menaquinone 8 + selenite | cytosol | - | Y75_p1563 and Y75_p1564 and Y75_p1565 and Y75_p1566 | -
selenate glutathione reductase | 4 Reduced glutathione + 2 H+ + selenite => Selenodiglutathione + Oxidized glutathione + 3 H2O | cytosol | - | - | -
selenate glutathione reductase II | Selenodiglutathione + H+ + NADPH => Glutathiolselenolate + Reduced glutathione + NADP+ | cytosol | - | - | -
selenate glutathione reductase III | Glutathiolselenolate + NADPH => Reduced glutathione + NADP+ + Selenide | cytosol | - | - | -
arsenate reductase | arsenate + 2 Reduced glutathione => arsenite + Oxidized glutathione + H2O | cytosol | 1.20.4.1 | Y75_p3674 and Y75_p1034 | -
selenite transport via proton symport (periplasm) | H+ [periplasm] + selenite [periplasm] => H+ [cytosol] + selenite [cytosol] | several | - | Y75_p2383 and Y75_p2386 and Y75_p2385 and Y75_p2384 | -
SO2 transport via diffusion (periplasm) | sulfur dioxide [periplasm] <=> sulfur dioxide [cytosol] | several | - | none (spontaneous) | -
sulfate transport in via proton symport (periplasm to cytoplasm) | H+ [periplasm] + Sulfate [periplasm] => H+ [cytosol] + Sulfate [cytosol] | several | - | Y75_p1178 | -
sulfate transport via ABC system (periplasm) | ATP [cytosol] + H2O [cytosol] + Sulfate [periplasm] => ADP [cytosol] + H+ [cytosol] + Phosphate [cytosol] + Sulfate [cytosol] | several | 3.6.3.25 | (Y75_p2383 and Y75_p2386 and Y75_p2385 and Y75_p2384) or (Y75_p0736 and Y75_p0737 and Y75_p0738) or (Y75_p2383 and Y75_p2385 and Y75_p2384 and Y75_p3270) | -
thiosulfate transport via ABC system (periplasm) | ATP [cytosol] + H2O [cytosol] + Thiosulfate [periplasm] => ADP [cytosol] + H+ [cytosol] + Phosphate [cytosol] + Thiosulfate [cytosol] | several | 3.6.3.25 | (Y75_p2383 and Y75_p2386 and Y75_p2385 and Y75_p2384) or (Y75_p2383 and Y75_p2385 and Y75_p2384 and Y75_p3270) | -
tungstate transport via ABC system (periplasm) | ATP [cytosol] + H2O [cytosol] + tungstate [periplasm] => ADP [cytosol] + H+ [cytosol] + Phosphate [cytosol] + tungstate [cytosol] | several | 3.6.3.55 | Y75_p0736 and Y75_p0737 and Y75_p0738 | -
Salmochelin S4 Fe III transport via ABC system periplasm | ATP [cytosol] + H2O [cytosol] + Salmochelin-S4-Fe-III [periplasm] => ADP [cytosol] + H+ [cytosol] + Phosphate [cytosol] + Salmochelin-S4-Fe-III [cytosol] | several | - | Y75_p0581 and Y75_p0577 and Y75_p0579 and Y75_p0578 | -
Salmochelin S4 Fe III binding spontaneous | Fe3+ + Salmochelin-S4 => Salmochelin-S4-Fe-III | extracellular space | - | none (spontaneous) | -
Salmochelin s2 Fe III sequestration | Fe3+ + Salmochelin-S2 => Salmochelin-S2-Fe-III | extracellular space | - | none (spontaneous) | -
Salmochelin s2 Fe III transport via ABC system periplasm | ATP [cytosol] + H2O [cytosol] + Salmochelin-S2-Fe-III [periplasm] => ADP [cytosol] + H+ [cytosol] + Phosphate [cytosol] + Salmochelin-S2-Fe-III [cytosol] | several | - | Y75_p0581 and Y75_p0577 and Y75_p0579 and Y75_p0578 | -
Cadmium (Cd+2) ABC transporter (periplasm) | ATP [cytosol] + Cadmium [cytosol] + H2O [cytosol] => ADP [cytosol] + Cadmium [periplasm] + H+ [cytosol] + Phosphate [cytosol] | several | 3.6.3.3, 3.6.3.46 | Y75_p3709 | -
cadmium (+2) transport in via permease (no H+) | Cadmium [periplasm] => Cadmium [cytosol] | several | - | Y75_p2966 | -
cadmium (Cd+2) transport out via proton antiport (periplasm) | Cadmium [cytosol] + H+ [periplasm] => Cadmium [periplasm] + H+ [cytosol] | several | - | Y75_p3272 or Y75_p0725 | -
Cobalt (Co+2) ABC transporter (periplasm) | ATP [cytosol] + Co2+ [cytosol] + H2O [cytosol] => ADP [cytosol] + Co2+ [periplasm] + H+ [cytosol] + Phosphate [cytosol] | several | - | Y75_p3709 | -
cobalt transport in via permease (no H+) | Co2+ [periplasm] => Co2+ [cytosol] | several | - | Y75_p2966 or Y75_p3362 | -
cobalt (Co+2) transport out via proton antiport (periplasm) | Co2+ [cytosol] + H+ [periplasm] => Co2+ [periplasm] + H+ [cytosol] | several | - | Y75_p0725 or Y75_p3272 | -
Potassium ABC transporter (periplasm) | ATP [cytosol] + H2O [cytosol] + potassium [periplasm] => ADP [cytosol] + H+ [cytosol] + potassium [cytosol] + Phosphate [cytosol] | several | 3.6.3.10, 3.6.3.12 | Y75_p0677 and Y75_p0676 and Y75_p0675 | -
potassium transport out via proton antiport (periplasm) | H+ [periplasm] + potassium [cytosol] => H+ [cytosol] + potassium [periplasm] | several | - | Y75_p1191 or Y75_p0815 or Y75_p3825 or Y75_p0047 | -
potassium transport in via proton symport (periplasm) | H+ [periplasm] + potassium [periplasm] => H+ [cytosol] + potassium [cytosol] | several | - | (Y75_p1266 and Y75_p3887 and Y75_p3331) or Y75_p1224 or (Y75_p1266 and Y75_p3887 and Y75_p1342) or Y75_p3420 | -
manganese (Mn+2) transport out via proton antiport (periplasm) | H+ [periplasm] + Mn2+ [cytosol] => H+ [cytosol] + Mn2+ [periplasm] | several | - | Y75_p3272 or Y75_p0725 | -
manganese transport in via permease (no H+) | Mn2+ [periplasm] => Mn2+ [cytosol] | several | - | Y75_p2966 | -
Nickle (Ni+2) ABC transporter (periplasm) | ATP [cytosol] + H2O [cytosol] + nickel [cytosol] => ADP [cytosol] + H+ [cytosol] + nickel [periplasm] + Phosphate [cytosol] | several | 3.6.3.24 | Y75_p3709 | -
nickel (+2) transport in via permease (no H+) | nickel [periplasm] => nickel [cytosol] | several | - | Y75_p3362 | -
nickle (Ni+2) transport out via proton antiport (periplasm) | H+ [periplasm] + nickel [cytosol] => H+ [cytosol] + nickel [periplasm] | several | - | Y75_p3272 or Y75_p0725 | -
nickel transport via ABC system (uptake, periplasm) | ATP [cytosol] + H2O [cytosol] + nickel [periplasm] => ADP [cytosol] + H+ [cytosol] + nickel [cytosol] + Phosphate [cytosol] | several | 3.6.3.24 | (Y75_p3702 and Y75_p3701 and Y75_p3700 and Y75_p3699 and Y75_p3698) or Y75_p4127 | -
nitrite transport in via proton symport, reversible (periplasm) | H+ [periplasm] + Nitrite [periplasm] <=> H+ [cytosol] + Nitrite [cytosol] | several | - | Y75_p3808 or Y75_p1198 | -
nitrate transport in via nitrite antiport (periplasm) | Nitrite [cytosol] + Nitrate [periplasm] => Nitrite [periplasm] + Nitrate [cytosol] | several | - | Y75_p1198 | -
Zinc (Zn+2) ABC transporter, efflux (periplasm) | ATP [cytosol] + H2O [cytosol] + Zinc [cytosol] => ADP [cytosol] + H+ [cytosol] + Phosphate [cytosol] + Zinc [periplasm] | several | 3.6.3.5 | Y75_p3709 | -
zinc transport in via permease (no H+) | Zinc [periplasm] => Zinc [cytosol] | several | - | Y75_p2966 | -
zinc (Zn+2) transport out via proton antiport (periplasm) | H+ [periplasm] + Zinc [cytosol] => H+ [cytosol] + Zinc [periplasm] | several | - | Y75_p3272 or Y75_p0725 | -
zinc (Zn+2) transport via ABC system (periplasm) | ATP [cytosol] + H2O [cytosol] + Zinc [periplasm] => ADP [cytosol] + H+ [cytosol] + Phosphate [cytosol] + Zinc [cytosol] | several | 3.6.3.5 | Y75_p1833 and Y75_p1835 and Y75_p1834 | -